One subsystem of Phenylobacterium-zucineum (paromita98/RECONSTRUCTION-OF-GENOME-SCALE-METABOLIC-MODEL), a genome-scale metabolic model of Phenylobacterium zucineum: 12 reactions and 1 gene.

reaction | equation | compartment | EC | gene rule | PMID
glutathione gamma-glutamylaminopeptidase | H2O + GSH → L-Glutamate + Cys-Gly | cytosol | 3.4.19.13 | NC_011144_1_550067_548661 | -
leukotriene-C4 hydrolase | H2O + Leukotriene C4 ⇌ L-Glutamate + LTD4 | cytosol | 2.3.2.2 | NC_011144_1_550067_548661 | -
(5-Glutamyl)-peptide:amino-acid 5-glutamyltransferase | L-Glutamate + L-3-Cyanoalanine ⇌ H2O + gamma-Glutamyl-beta-cyanoalanine | cytosol | 2.3.2.2 | NC_011144_1_550067_548661 | -
gamma-glutamyltranspeptidase family protein | H+ + L-Glutamate + L-3-Cyanoalanine → CO2 + H2O + gamma-Glutamyl-3-aminopropiononitrile | cytosol | 2.3.2.2 | NC_011144_1_550067_548661 | -
gamma-Glutamyl-beta-aminopropiononitrile amidohydrolase | L-Glutamate + 3-Aminopropiononitrile ⇌ H2O + gamma-Glutamyl-3-aminopropiononitrile | cytosol | 2.3.2.2 | NC_011144_1_550067_548661 | -
(5-Glutamyl)-peptide:amino-acid 5-glutamyltransferase | Leukotriene C4 + Amino acid ⇌ LTD4 + 5-L-Glutamyl amino acid | cytosol | 2.3.2.2 | NC_011144_1_550067_548661 | -
(5-L-glutamyl)-peptide:amino-acid 5-glutamyltransferase | H+ + (5-L-Glutamyl)-peptide + Amino acid ⇌ Peptide + 5-L-Glutamyl amino acid | cytosol | 2.3.2.2 | NC_011144_1_550067_548661 | -
(5-L-glutamyl)-peptide:taurine 5-glutamyltransferase | H+ + Taurine + (5-L-Glutamyl)-peptide ⇌ 5-Glutamyl-taurine + Peptide | cytosol | 2.3.2.2 | NC_011144_1_550067_548661 | -
(5-L-glutamyl)-peptide:Se-Methylselenocysteine 5-glutamyltransferase | H+ + (5-L-Glutamyl)-peptide + Se-Methylselenocysteine ⇌ Peptide + 5-L-Glutamyl-Se-methylselenocysteine | cytosol | 2.3.2.2 | NC_011144_1_550067_548661 | -
glutathione:L-amino-acid 5-glutamyltransferase | GSH + L-Amino acid ⇌ Cys-Gly + (5-L-Glutamyl)-L-amino acid | cytosol | 2.3.2.2 | NC_011144_1_550067_548661 | -
gamma-glutamyltranspeptidase family protein | H2O + R-S-Glutathione → L-Glutamate + R-S-Alanylglycine | cytosol | 2.3.2.2 | NC_011144_1_550067_548661 | -
(5-Glutamyl)-peptide:amino-acid 5-glutamyltransferase | H+ + H2O + R-S-Glutathione → L-Glutamate + R-S-Cysteinylglycine | cytosol | 2.3.2.2 | NC_011144_1_550067_548661 | -

Subsystem: leukotriene biosynthesis